Cardiolipin Biosynthesis CL(i-12:0/i-24:0/a-13:0/i-15:0)[rac] (SMP0494791)

Organism: Homo sapiens
Category: Metabolite Pathway / Metabolic

Summary
Cardiolipin (CL) is an important component of the inner mitochondrial membrane where it constitutes about 20% of the total lipid composition. It is essential for the optimal function of numerous enzymes that are involved in mitochondrial energy metabolism (Wikipedia). Cardiolipin biosynthesis occurs mainly in the mitochondria, but there also exists an alternative synthesis route for CDP-diacylglycerol that takes place in the endoplasmic reticulum. This second route may supplement this pathway. All membrane-localized enzymes are coloured dark green in the image. First, dihydroxyacetone phosphate (or glycerone phosphate) from glycolysis is used by the cytosolic enzyme glycerol-3-phosphate dehydrogenase [NAD(+)] to synthesize sn-glycerol 3-phosphate. Second, the mitochondrial outer membrane enzyme glycerol-3-phosphate acyltransferase esterifies an acyl-group to the sn-1 position of sn-glycerol 3-phosphate to form 1-acyl-sn-glycerol 3-phosphate (lysophosphatidic acid or LPA). Third, the enzyme 1-acyl-sn-glycerol-3-phosphate acyltransferase converts LPA into phosphatidic acid (PA or 1,2-diacyl-sn-glycerol 3-phosphate) by esterifying an acyl-group to the sn-2 position of the glycerol backbone. PA is then transferred to the inner mitochondrial membrane to continue cardiolipin synthesis. Fourth, magnesium-dependent phosphatidate cytidylyltransferase catalyzes the conversion of PA into CDP-diacylglycerol. Fifth, CDP-diacylglycerol--glycerol-3-phosphate 3-phosphatidyltransferase synthesizes phosphatidylglycerophosphate (PGP). Sixth, phosphatidylglycerophosphatase and protein-tyrosine phosphatase dephosphorylates PGP to form phosphatidylglycerol (PG). Last, cardiolipin synthase catalyzes the synthesis of cardiolipin by transferring a phosphatidyl group from a second CDP-diacylglycerol to PG. It requires a divalent metal cation cofactor.

Reactions among these elements
1. Dihydroxyacetone phosphate + NADH => Glycerol 3-phosphate + NAD; catalysed by Glycerol-3-phosphate dehydrogenase [NAD(+)], cytoplasmic (GPD1)
2. Isododecanoyl-CoA + Glycerol 3-phosphate => Coenzyme A + LysoPA(i-12:0/0:0); catalysed by Glycerol-3-phosphate acyltransferase (GPAM)
3. LysoPA(i-12:0/0:0) + Isotetracosanoyl-CoA => PA(i-12:0/i-24:0) + Coenzyme A; catalysed by 1-Acyl-sn-glycerol-3-phosphate acyltransferase epsilon (AGPAT5)
4. Cytidine triphosphate + PA(i-12:0/i-24:0) => Pyrophosphate + CDP-DG(i-12:0/i-24:0); catalysed by Phosphatidate cytidylyltransferase 2 (CDS2)
5. CDP-DG(i-12:0/i-24:0) + Glycerol 3-phosphate => PGP(i-12:0/i-24:0) + Cytidine monophosphate; catalysed by CDP-diacylglycerol--glycerol-3-phosphate 3-phosphatidyltransferase, mitochondrial (PGS1)

Proteins
Glycerol-3-phosphate dehydrogenase [NAD(+)], cytoplasmic (GPD1, P21695); 1-Acyl-sn-glycerol-3-phosphate acyltransferase epsilon (AGPAT5, Q9NUQ2); Phosphatidate cytidylyltransferase 2 (CDS2, O95674); CDP-diacylglycerol--glycerol-3-phosphate 3-phosphatidyltransferase, mitochondrial (PGS1, Q32NB8); Phosphatidylglycerophosphatase and protein-tyrosine phosphatase 1 (PTPMT1, Q8WUK0); Cardiolipin synthase (CRLS1, Q9UJA2); Glycerol-3-phosphate acyltransferase

Genes in the diagram
GPAM

Metabolites
CDP-DG(a-13:0/i-15:0); CDP-DG(i-12:0/i-24:0); Coenzyme A; Cytidine monophosphate; Cytidine triphosphate; Dihydroxyacetone phosphate; Glycerol 3-phosphate; Hydrogen Ion; Isododecanoyl-CoA; Isotetracosanoyl-CoA; LysoPA(i-12:0/0:0); NAD; NADH; PA(i-12:0/i-24:0); PG(16:0/16:0); PGP(i-12:0/i-24:0); Phosphate; Pyrophosphate; Water

References
PMID 16678169, PMID 21173190, PMID 22409430, PMID 18238778, PMID 24549054, PMID 7772607, PMID 14702039, PMID 17974005